Nitrogen cycle in an organism or community that the file does not name
Subsystem of Automatically generated from KEGG database (SysBioChalmers/RAVEN), a genome-scale metabolic model of an organism or community that the file does not name. It holds 20 reactions.

- O2 + NH3 + QH2 <-> H2O + Hydroxylamine + Q. ammonia,ubiquinol:oxygen oxidoreductase; (EC 1.14.99.39), no gene assigned.
- H2O + 4 Cytochrome c3+ + Hydroxylamine <-> 5 H+ + Nitrite + 4 Cytochrome c2+. hydroxylamine:ferricytochrome-c oxidoreductase (EC 1.7.2.6), no gene assigned.
- H2O + Cytochrome c3+ + NO <-> H+ + Nitrite + Cytochrome c2+. nitric-oxide:ferricytochrome-c oxidoreductase (EC 1.7.2.1), no gene assigned.
- H2O + NO + Oxidized azurin <-> H+ + Nitrite + Reduced azurin. nitric-oxide:oxidized azurin oxidoreductase (EC 1.7.2.1), no gene assigned.
- 2 H2O + 3 NAD + NH3 <-> 3 NADH + 3 H+ + Nitrite. ammonia:NAD+ oxidoreductase (EC 1.7.1.4, 1.7.1.15), no gene assigned.
- 2 H2O + 3 NADP + NH3 <-> 3 NADPH + 3 H+ + Nitrite. ammonia:NADP+ oxidoreductase (EC 1.7.1.4), no gene assigned.
- 2 H2O + NH3 + 6 Oxidizedferredoxin <-> 6 H+ + Nitrite + 6 Reducedferredoxin. ammonia:ferredoxin oxidoreductase (EC 1.7.7.1), no gene assigned.
- H2O + Nitrite + 2 Oxidizedferredoxin <-> 2 Reducedferredoxin + Nitrate. nitrite:ferredoxin oxidoreductase (EC 1.7.7.2), no gene assigned.
- 16 H2O + 16 ATP + 8 H+ + 8 Reducedferredoxin + N2 <-> 16 ADP + 16 Phosphate + 2 NH3 + 8 Oxidizedferredoxin + H2. reduced ferredoxin:dinitrogen oxidoreductase (ATP-hydrolysing) (EC 1.18.6.1), no gene assigned.
- 40 H2O + 40 ATP + 12 H+ + 12 Reducedferredoxin + N2 <-> 40 ADP + 40 Phosphate + 2 NH3 + 12 Oxidizedferredoxin + 3 H2. ferredoxin:dinitrogen oxidoreductase (ATP-hydrolysing, vanadium-dependent) (EC 1.18.6.2), no gene assigned.
- H2O + NAD + Nitrite <-> NADH + H+ + Nitrate. nitrite:NAD+ oxidoreductase; (EC 1.7.1.1, 1.7.1.2), no gene assigned.
- H2O + NADP + Nitrite <-> NADPH + H+ + Nitrate. nitrite:NADP+ oxidoreductase; (EC 1.7.1.2, 1.7.1.3), no gene assigned.
- H2O + A + Nitrite <-> AH2 + Nitrate. nitrite:acceptor oxidoreductase (EC 1.7.99.-), no gene assigned.
- Nitrate + 2 Ferrocytochrome <-> H2O + Nitrite + 2 Ferricytochrome. ferrocytochrome:nitrate oxidoreductase (EC 1.9.6.1), no gene assigned.
- 2 H2O + NH3 + 6 Cytochrome c3+ <-> 6 H+ + Nitrite + 6 Cytochrome c2+. ammonia:ferricytochrome-c oxidoreductase (EC 1.7.2.2), no gene assigned.
- Nitrate + Reduced quinone <-> H2O + Nitrite + C15602. nitrite:quinone oxidoreductase (EC 1.7.5.1), no gene assigned.
- 2 H+ + 2 Cytochrome c2+ + 2 NO <-> H2O + 2 Cytochrome c3+ + Nitrous oxide. nitrous-oxide:ferricytochrome-c oxidoreductase (EC 1.7.2.5), no gene assigned.
- H2O + 2 Cytochrome c3+ + N2 <-> 2 H+ + 2 Cytochrome c2+ + Nitrous oxide. nitrogen:ferricytochrome-c oxidoreductase (N2O-forming) (EC 1.7.2.4), no gene assigned.
- 4 Cytochrome c3+ + Hydrazine <-> 4 Cytochrome c2+ + N2. hydrazine:ferricytochrome c oxidoreductase (EC 1.7.2.8), no gene assigned.
- NH3 + 3 Cytochrome c2+ + NO <-> H2O + 3 Cytochrome c3+ + Hydrazine. hydrazine:ferricytochrome-c oxidoreductase (EC 1.7.2.7), no gene assigned.